Valine, leucine, and isoleucine metabolism in Staphylococcus aureus subsp aureus IS 111
Subsystem of AGORA2 Staphylococcus aureus subsp aureus IS 111, a genome-scale metabolic model of Staphylococcus aureus subsp aureus IS 111, version 2.01. It holds 33 reactions and 26 genes.

- 2-methylbutanoyl-CoA(4-) + dihydrolipoamide <-> S-(2-Methylbutanoyl)-dihydrolipoamide + CoA in the cytosol. (S)-2-methylbutanoyl-CoA:enzyme N6-(dihydrolipoyl)lysine S-(2-methylbutanoyl)transferase (EC 2.3.1.168), encoded by IS111_RS10095.
- dihydrolipoamide + Isovaleryl-CoA <-> S-(2-Methylbutanoyl)-dihydrolipoamide + CoA in the cytosol. 3-methylbutanoyl-CoA:enzyme N6-(dihydrolipoyl)lysine (EC 2.3.1.168), encoded by IS111_RS10095.
- 2-Methyl-1-hydroxybutyl-TPP + lipoamide <-> S-(2-Methylbutanoyl)-dihydrolipoamide + Thiamine diphosphate in the cytosol. LPAMMBT2 (EC 1.2.4.4), encoded by IS111_RS10105 and IS111_RS10100.
- 3-methyl-2-oxobutanoate + H+ + Thiamine diphosphate -> 2-Methyl-1-hydroxypropyl-TPP + CO2 in the cytosol. Branched-chain alpha-keto acid dehydrogenase, E1 component, beta subunit (EC 1.2.4.4), encoded by IS111_RS10105 and IS111_RS10100.
- 2-Methyl-1-hydroxypropyl-TPP + lipoamide <-> S-(2-Methylpropanoyl)-dihydrolipoamide + Thiamine diphosphate in the cytosol. LPAMMPT (EC 1.2.4.4), encoded by IS111_RS10100 and IS111_RS10105.
- dihydrolipoamide + isobutyryl-CoA(4-) <-> S-(2-Methylpropanoyl)-dihydrolipoamide + CoA in the cytosol. 2-methylpropanoyl-coa[c]:enzyme N6-(dihydrolipoyl)lysine (EC 2.3.1.168), encoded by IS111_RS10095.
- 3-methyl-2-oxopentanoate + H+ + Thiamine diphosphate -> 2-Methyl-1-hydroxybutyl-TPP + CO2 in the cytosol. 3 methyl 2 oxopentanoate decarboxylase (EC 1.2.4.4), encoded by IS111_RS10105 and IS111_RS10100.
- 4-methyl-2-oxopentanoate + H+ + Thiamine diphosphate -> 3-Methyl-1-hydroxybutyl-TPP + CO2 in the cytosol. 4-methyl-2-oxopentanoate decarboxylase (EC 1.2.4.4), encoded by IS111_RS10100 and IS111_RS10105.
- 3-Methyl-1-hydroxybutyl-TPP + lipoamide <-> S-(3-Methylbutanoyl)-dihydrolipoamide + Thiamine diphosphate in the cytosol. LPAMMBT (EC 1.2.4.4), encoded by IS111_RS10100 and IS111_RS10105.
- 2-Oxobutanoate + Hydroxy ethyl Thiamin diphosphate <-> (S)-2-Aceto-2-hydroxybutanoate + Thiamine diphosphate in the cytosol. (S)-2-Aceto-2-hydroxybutanoate pyruvate-lyase (carboxylating) (EC 2.2.1.6), encoded by 904782.3.351_7.peg or 904782.3.352_6.peg.
- (S)-2-Aceto-2-hydroxybutanoate <-> (R)-3-Hydroxy-3-methyl-2-oxopentanoate in the cytosol. (S)-2-Aceto-2-hydroxybutanoate isomerase (EC 1.1.1.86, 5.4.99.3), encoded by IS111_RS05685.
- (R)-2,3-Dihydroxy-3-methylpentanoate + NADP+ <-> (R)-3-Hydroxy-3-methyl-2-oxopentanoate + H+ + NADPH in the cytosol. (R)-2,3-Dihydroxy-3-methylpentanoate:NADP+ oxidoreductase (EC 1.1.1.86), encoded by IS111_RS05685.
- (S)-2-Aceto-2-hydroxybutanoate + H+ + NADPH <-> (R)-2,3-Dihydroxy-3-methylpentanoate + NADP+ in the cytosol. ketol-acid reductoisomerase (2-Acetolactate) (EC 1.1.1.86), encoded by 904782.3.350.peg.
- (R)-2,3-Dihydroxy-3-methylpentanoate -> 3-methyl-2-oxopentanoate + H2O in the cytosol. Dihydroxy-acid dehydratase (2,3-dihydroxy-3-methylpentanoate) (EC 4.2.1.9), encoded by 904782.3.353.peg.
- 2-Oxoglutarate + L-isoleucine <-> 3-methyl-2-oxopentanoate + L-glutamate in the cytosol. Isoleucine Transaminase (EC 2.6.1.42), encoded by 904782.3.12_18.peg.
- 2-Oxoglutarate + L-leucine <-> 4-methyl-2-oxopentanoate + L-glutamate in the cytosol. Leucine Transaminase (EC 2.6.1.42, 2.6.1.6, 2.6.1.67), encoded by 904782.3.12_18.peg.
- 2-Oxoglutarate + L-valine <-> 3-methyl-2-oxobutanoate + L-glutamate in the cytosol. Valine Transaminase (EC 2.6.1.42, 2.6.1.6), encoded by 904782.3.12_18.peg.
- 3-Carboxy-3-hydroxy-4-methylpentanoate + CoA + H+ <-> 3-methyl-2-oxobutanoate + Acetyl-CoA + H2O in the cytosol. 3-methyl-2-oxobutanoate synthase (EC 2.3.3.13, 4.1.3.12), encoded by 904782.3.349.peg.
- H+ + Pyruvate + Thiamine diphosphate -> CO2 + Hydroxy ethyl Thiamin diphosphate in the cytosol. pyruvatethiamin diphosphate acetaldehydetransferase (EC 2.2.1.6), encoded by IS111_RS17500 or (IS111_RS05695 and IS111_RS05690) or IS111_RS07325 or (IS111_RS16835 and IS111_RS16830).
- (S)-2-Acetolactate + Thiamine diphosphate <-> Hydroxy ethyl Thiamin diphosphate + Pyruvate in the cytosol. 2-Acetolactate pyruvate-lyase (carboxylating) (EC 2.2.1.6), encoded by 904782.3.351_7.peg or 904782.3.352_6.peg.
- S-Acetyldihydrolipoamide + Thiamine diphosphate -> Hydroxy ethyl Thiamin diphosphate + lipoamide in the cytosol. Lipoamide synthase (EC 1.2.4.1), encoded by IS111_RS16835 and IS111_RS16830.
- 2 2-methylbutanoyl-CoA(4-) + O2 -> 2 2-methylcrotonoyl-CoA(4-) + 2 H2O in the cytosol. (S)-2-methylbutanoyl-CoA:oxygen 2,3-oxidoreductase (EC 1.3.8.1), encoded by IS111_RS17560 or IS111_RS16465.
- (R)-2,3-Dihydroxy-3-methylbutanoate -> 3-methyl-2-oxobutanoate + H2O in the cytosol. dihydroxy-acid dehydratase (2,3-dihydroxy-3-methylbutanoate) (EC 4.2.1.9), encoded by 904782.3.353.peg.
- 3-hydroxy-2-methylpropanoate + NAD+ -> 2-methyl-3-oxopropanoate + H+ + NADH in the cytosol. 3 hydroxyisobutyrate dehydrogenase (EC 1.1.1.31), encoded by IS111_RS17745 or IS111_RS07220.
- D-erythro-3-Methylmalate + NAD+ -> 2-Oxobutanoate + CO2 + NADH in the cytosol. (2R,3S)-3-methylmalate:NAD+ oxidoreductase, encoded by 904782.3.348.peg.
- 3-Carboxy-2-hydroxy-4-methylpentanoate + NAD+ <-> 3-Carboxy-4-methyl-2-oxopentanoate + H+ + NADH in the cytosol. 3-isopropylmalate dehydrogenase (EC 1.1.1.85), encoded by 904782.3.348.peg.
- 3-Carboxy-4-methyl-2-oxopentanoate + H+ -> 4-methyl-2-oxopentanoate + CO2 in the cytosol. 2-Oxo-4-methyl-3-carboxypentanoate decarboxylation (EC 1.1.1.85), no gene assigned.
- 3-Carboxy-2-hydroxy-4-methylpentanoate <-> 2-Isopropylmaleate + H2O in the cytosol. 3-isopropylmalate dehydratase (EC 4.2.1.33), encoded by 904782.3.346_16.peg or 904782.3.347_15.peg.
- 2-Isopropylmaleate + H2O <-> 3-Carboxy-3-hydroxy-4-methylpentanoate in the cytosol. 2-isopropylmalate hydratase (EC 4.2.1.33), encoded by 904782.3.346_16.peg or 904782.3.347_15.peg.
- (R)-2,3-Dihydroxy-3-methylbutanoate + NADP+ <-> (S)-2-Acetolactate + H+ + NADPH in the cytosol. ketol-acid reductoisomerase (2,3-dihydroxy-3-methylbutanoate) (EC 1.1.1.86), encoded by 904782.3.350.peg.
- (S)-2-Acetolactate <-> 2-Oxo-3-hydroxyisovalerate in the cytosol. (S)-2-Acetolactate isomerase (EC 5.4.99.3, 1.1.1.86), encoded by 904782.3.350.peg.
- (R)-2,3-Dihydroxy-3-methylbutanoate + NADP+ <-> 2-Oxo-3-hydroxyisovalerate + H+ + NADPH in the cytosol. ketol-acid reductoisomerase (2,3-dihydroxy-3-methylbutanoate) (EC 1.1.1.86), encoded by 904782.3.350.peg.
- 2-methylacetoacetyl-CoA(4-) + CoA -> Acetyl-CoA + Propanoyl-CoA in the cytosol. 2-Methylacetyl-CoA thiolase (EC 2.3.1.16), encoded by IS111_RS17750 or IS111_RS08020 or IS111_RS16710.